One subsystem of 84112.0 (lanl/friendlyNets), a genome-scale metabolic model of Eggerthella lenta: 9 reactions and 3 genes.
The model file names no subsystems; reactions are grouped by the subsystem or pathway that their identifiers have in BiGG, VMH, KEGG or MetaCyc, so a group may be only a fragment of its pathway.

- S-Adenosyl-L-methionine + Malonyl-acyl-carrierprotein- -> S-Adenosyl-homocysteine + Malonyl-acp-methyl-ester in the cytosol. rxn41452_c0 (EC 2.1.1.197), no gene assigned.
- Malonyl-acp-methyl-ester + Malonyl-acyl-carrierprotein- <-> CO2 + ACP + 3-Ketoglutaryl-ACP-methyl-ester in the cytosol. 3-oxo-glutaryl-[acp] methyl ester synthase, encoded by BDF41000.1.
- 3-Ketoglutaryl-ACP-methyl-ester + NADPH + H+ <-> 3-Hydroxyglutaryl-ACP-methyl-ester + NADP in the cytosol. 3-oxo-glutaryl-[acp] methyl ester reductase (EC 1.1.1.100), encoded by BDF40999.1.
- 3-Hydroxyglutaryl-ACP-methyl-ester -> Enoylglutaryl-ACP-methyl-esters + H2O in the cytosol. RXN-11477 (EC 4.2.1.59), encoded by BDF41001.1.
- NADPH + H+ + Enoylglutaryl-ACP-methyl-esters -> Glutaryl-ACP-methyl-esters + NADP in the cytosol. RXN-11478 (EC 1.3.1.10), no gene assigned.
- Malonyl-acyl-carrierprotein- + Glutaryl-ACP-methyl-esters -> CO2 + ACP + 3-Ketopimeloyl-ACP-methyl-esters in the cytosol. RXN-11479 (EC 2.3.1.41), no gene assigned.
- 3-Ketopimeloyl-ACP-methyl-esters + NADPH + H+ <-> NADP + 3-hydroxypimeloyl-ACP-methyl-esters in the cytosol. 3-oxo-pimeloyl-[acp] methyl ester reductase (EC 1.1.1.100), encoded by BDF40999.1.
- 3-hydroxypimeloyl-ACP-methyl-esters -> Enoylpimeloyl-ACP-methyl-esters + H2O in the cytosol. RXN-11481 (EC 4.2.1.59), encoded by BDF41001.1.
- NADPH + H+ + Enoylpimeloyl-ACP-methyl-esters -> NADP + O-[S-(6-methoxycarbonylhexanoyl)pantetheine-4'-phosphoryl]-L-serine(1-) residue in the cytosol. RXN-11482 (EC 1.3.1.10), no gene assigned.

Genes: BDF40999.1, BDF41001.1, BDF41000.1

Subsystem: biotin biosynthesis I